One subsystem of S1SBMLmodel (Benjamin-Reyes-S/MitoCore-curation-workflow), a genome-scale metabolic model of Homo sapiens: 3 reactions and 2 genes.

reaction | equation | compartment | EC | gene rule | PMID
MMCDm (S)-Methylmalonyl-CoA --> Propanoyl-CoA + CO2 | H + (S)-Methylmalonyl-CoA -> CO2 + Propanoyl-CoA | mitochondrion | 4.1.1.41 | ECHDC1 | -
RE2649M H20 + Propanoyl-CoA  -> Propanoate + CoA + H+ | H2O [mitochondrion] + Propanoyl-CoA [mitochondrion] + 1.92234e-06 Pseudo-metabolite of protein ENSG00000119673 [sMOMENT] + 0.000102303 prot_pool pseudometabolite for unmeasured proteins [autoPACMEN] -> H [mitochondrion] + CoA [mitochondrion] + Propanoate [mitochondrion] | several | 3.1.2.2 | ACOT2 | -
RE2649M H20 + Propanoyl-CoA  -> Propanoate + CoA + H+ | H [mitochondrion] + CoA [mitochondrion] + Propanoate [mitochondrion] + 1.92234e-06 Pseudo-metabolite of protein ENSG00000119673 [sMOMENT] + 0.000102303 prot_pool pseudometabolite for unmeasured proteins [autoPACMEN] -> H2O [mitochondrion] + Propanoyl-CoA [mitochondrion] | several | 3.1.2.2 | ACOT2 | -

Subsystem: Propanoate synthesis